One subsystem of Model Exported from COBRA Toolbox (pauljensen/tigerpy), a genome-scale metabolic model of an organism or community that the file does not name: 3 reactions and 1 gene.
The model file names no subsystems; reactions are grouped by the subsystem or pathway that their identifiers have in BiGG, VMH, KEGG or MetaCyc, so a group may be only a fragment of its pathway.

1. L-Leucine:2-oxoglutarate aminotransferase, EC 2.6.1.42
   L-Glutamate + 4-Methyl-2-oxopentanoate <=> 2-Oxoglutarate + L-Leucine  (cytosol)
   Genes: SMU_1203

2. L-Valine:2-oxoglutarate aminotransferase, EC 2.6.1.42
   L-Glutamate + 3-Methyl-2-oxobutanoate <=> 2-Oxoglutarate + L-Valine  (cytosol)
   Genes: SMU_1203

3. L-Isoleucine:2-oxoglutarate aminotransferase, EC 2.6.1.42
   L-Glutamate + (S)-3-Methyl-2-oxopentanoate <=> 2-Oxoglutarate + L-Isoleucine  (cytosol)
   Genes: SMU_1203

Subsystem: Valine, leucine and isoleucine degradation